One subsystem of Path2Models BMID000000142184, a genome-scale metabolic model of Pseudomonas putida HB3267: 18 reactions and 21 genes.
The model assigns no subsystems; reactions are grouped by the KEGG pathway of their KEGG reaction, so a group may be only a fragment of its pathway. Arrows are two-way because the pipeline did not curate directions.

1. 5,6-Dihydrouracil amidohydrolase, EC 3.5.2.2
   H2O + 5,6-dihydrouracil <=> H(+) + N-carbamoyl-beta-alaninate  (intracellular)
   Genes: B479_17135

2. pyruvate:pyruvate acetaldehydetransferase (decarboxylating), EC 2.2.1.6, 4.1.3.18
   H(+) + 2 pyruvate <=> CO(2) + 2-acetyllactate  (intracellular)
   Genes: B479_12795 or B479_20555 or B479_21415 or B479_22730 or B479_22735

3. 2,3-Dihydroxy-3-methylbutanoate:NADP+ oxidoreductase (isomerizing), EC 1.1.1.86
   H(+) + 2-acetyllactate + NADPH <=> NADP(+) + 2,3-dihydroxy-3-methylbutanoate  (intracellular)
   Genes: B479_22725

4. 2,3-Dihydroxy-3-methylbutanoate hydro-lyase, EC 4.2.1.9
   2,3-dihydroxy-3-methylbutanoate <=> H2O + 3-methyl-2-oxobutanoate  (intracellular)
   Genes: B479_10665 or B479_25115

5. L-Valine:2-oxoglutarate aminotransferase, EC 2.6.1.42, 2.6.1.6
   3-methyl-2-oxobutanoate + L-glutamate <=> L-valine zwitterion + 2-oxoglutarate  (intracellular)
   Genes: B479_12445 or B479_07295 or B479_22345

6. 5,10-Methylenetetrahydrofolate:3-methyl-2-oxobutanoate hydroxymethyltransferase, EC 2.1.2.11
   (6R)-5,10-methylenetetrahydrofolate + H2O + 3-methyl-2-oxobutanoate <=> (6S)-5,6,7,8-tetrahydrofolate + 2-dehydropantoate  (intracellular)
   Genes: B479_22835

7. (R)-Pantoate:NADP+ 2-oxidoreductase, EC 1.1.1.169
   H(+) + NADPH + 2-dehydropantoate <=> NADP(+) + (R)-pantoate  (intracellular)
   Genes: B479_09440 or B479_11840 or B479_21840

8. (R)-Pantoate:beta-alanine ligase (AMP-forming), EC 6.3.2.1
   H(+) + diphosphate(3-) + AMP + (R)-pantothenate <=> beta-alanine zwitterion + ATP + (R)-pantoate  (intracellular)
   Genes: B479_22840

9. Pantothenate amidohydrolase, EC 3.5.1.22
   H2O + (R)-pantothenate <=> beta-alanine zwitterion + (R)-pantoate  (intracellular)
   Genes: B479_22840

10. N-[(R)-4'-Phosphopantothenoyl]-L-cysteine carboxy-lyase, EC 4.1.1.36
   H(+) + N-[(R)-4-phosphonatopantothenoyl]-L-cysteinate <=> CO(2) + D-pantetheine 4'-phosphate  (intracellular)
   Genes: B479_26170

11. ATP:pantothenate 4'-phosphotransferase, EC 2.7.1.33, 2.7.1.34
   H(+) + D-pantetheine 4'-phosphate + ADP <=> pantetheine + ATP  (intracellular)
   Genes: B479_02670

12. ATP:pantetheine-4'-phosphate adenylyltransferase, EC 2.7.7.3
   H(+) + ATP + D-pantetheine 4'-phosphate <=> diphosphate(3-) + 3'-dephospho-CoA(2-)  (intracellular)
   Genes: B479_25085

13. ATP:dephospho-CoA 3'-phosphotransferase, EC 2.7.1.24
   H(+) + CoA + ADP <=> ATP + 3'-dephospho-CoA(2-)  (intracellular)
   Genes: B479_03645

14. Dephospho-CoA nucleotidohydrolase, EC 3.6.1.9
   H2O + 3'-dephospho-CoA(2-) <=> 2 H(+) + AMP + D-pantetheine 4'-phosphate  (intracellular)
   Genes: B479_25085

15. (R)-4'-Phosphopantothenate:L-cysteine ligase, EC 6.3.2.5
   H(+) + diphosphate(3-) + AMP + N-[(R)-4-phosphonatopantothenoyl]-L-cysteinate <=> ATP + (R)-4'-phosphopantothenate + L-cysteine zwitterion  (intracellular)
   Genes: B479_26170

16. (R)-4'-Phosphopantothenate:L-cysteine ligase, EC 6.3.2.5
   (R)-4'-phosphopantothenate + L-cysteine zwitterion + CTP(3-) <=> H(+) + diphosphate(3-) + CMP + N-[(R)-4-phosphonatopantothenoyl]-L-cysteinate  (intracellular)
   Genes: B479_26170

17. ATP:pantothenate 4'-phosphotransferase, EC 2.7.1.33
   H(+) + N-[(R)-4-phosphonatopantothenoyl]-L-cysteinate + ADP <=> ATP + N-[(R)-pantothenoyl]-L-cysteinate  (intracellular)
   Genes: B479_02670

18. ATP:pantothenate 4'-phosphotransferase, EC 2.7.1.33
   H(+) + (R)-4'-phosphopantothenate + ADP <=> ATP + (R)-pantothenate  (intracellular)
   Genes: B479_02670

Genes: B479_17135, B479_12445, B479_07295, B479_22345, B479_10665, B479_25115, B479_12795, B479_20555, B479_21415, B479_22730, B479_22735, B479_22840, B479_03645, B479_02670, B479_26170, B479_09440, B479_11840, B479_21840, B479_22835, B479_22725, B479_25085

Subsystem: Pantothenate and CoA biosynthesis